P1_G3 (Mvgnu/glyclact): Lysine metabolism
Organism: an organism or community that the file does not name
10 reactions and 9 genes.
The model file names no subsystems; reactions are grouped by the subsystem or pathway that their identifiers have in BiGG, VMH, KEGG or MetaCyc, so a group may be only a fragment of its pathway.

reaction | equation | compartment | EC | gene rule | PMID
DLYSAD: D Amino acid dehydrogenase | Flavin adenine dinucleotide oxidized + H2O + D-Lysine => 6-Amino-2-oxohexanoate + Flavin adenine dinucleotide reduced + Ammonium | cytosol | - | IHANNKHC_03031 | -
AOXHEXCYCL: PPD2CSPp spontaneous cyclization reaction | 6-Amino-2-oxohexanoate => Delta1-Piperideine-2-carboxylate + H2O | cytosol | - | none (spontaneous) | -
1PPDCRc: L PipecolateNADP 2 oxidoreductase | Delta1-Piperideine-2-carboxylate + H+ + Nicotinamide adenine dinucleotide phosphate - reduced => L-pipecolic acid; piperidine-2-carboxylic acid + Nicotinamide adenine dinucleotide phosphate | cytosol | 1.5.1.1, 1.5.1.21, 1.5.1.25 | IHANNKHC_00530 | -
LPCOXc: L Pipecolateoxygen 1 6 oxidoreductase | L-pipecolic acid; piperidine-2-carboxylic acid + O2 => Hydrogen peroxide + H+ + 2,3,4,5-Tetrahydropyridine-2-carboxylate | cytosol | 1.5.3.7 | IHANNKHC_04107 | -
AADSACYCL: AAPSAS | H2O + H+ + 2,3,4,5-Tetrahydropyridine-2-carboxylate <=> L 2 Aminoadipate 6 semialdehyde | cytosol | 1.2.1.31, 1.4.1.18 | none (spontaneous) | -
AASAD3: L-aminoadipate-semialdehyde dehydrogenase (NADH) | L 2 Aminoadipate 6 semialdehyde + H2O + Nicotinamide adenine dinucleotide => L 2 Aminoadipate + 2 H+ + Nicotinamide adenine dinucleotide - reduced | cytosol | 1.2.1.31 | - | -
AATA: 2 aminoadipate transaminase | 2 Oxoadipate + L-Glutamate <=> L 2 Aminoadipate + 2-Oxoglutarate | cytosol | 2.6.1.39 | IHANNKHC_03992 or IHANNKHC_04103 | -
APTNAT: 5-aminopentanoate:2-oxoglutarate aminotransferase | 5-Aminopentanoate + 2-Oxoglutarate <=> L-Glutamate + 5-Oxopentanoate | cytosol | 2.6.1.48 | IHANNKHC_03308 | -
OXPTNDH: Glutarate-semialdehyde:NAD+ oxidoreductase | H2O + Nicotinamide adenine dinucleotide + 5-Oxopentanoate <=> Glutarate + 2 H+ + Nicotinamide adenine dinucleotide - reduced | cytosol | 1.2.1.20 | IHANNKHC_03072 or IHANNKHC_04690 | -
GLCOAS: Glutaryl-CoA synthetase | ATP + Coenzyme A + Glutarate => ADP + Glutaryl-CoA mitochondria + Phosphate | cytosol | 6.2.1.6 | IHANNKHC_03837 | -

Genes: IHANNKHC_00530, IHANNKHC_03992, IHANNKHC_04103, IHANNKHC_03308, IHANNKHC_03031, IHANNKHC_03837, IHANNKHC_04107, IHANNKHC_03072, IHANNKHC_04690